3-hydroxypropanoate/4-hydroxybutanate cycle in Isoalcanivorax pacificus
Subsystem of Alcanivorax-pacificus (paromita98/RECONSTRUCTION-OF-GENOME-SCALE-METABOLIC-MODEL), a genome-scale metabolic model of Isoalcanivorax pacificus. It holds 35 reactions and 24 genes.

1. carbonate hydro-lyase (carbon-dioxide-forming) (rxn00102_c0), EC 4.2.1.1
   H+ + H2CO3 <-> H2O + CO2  (cytosol)
   Genes: NZ_CP004387_1_247595_248206

2. Acetyl-CoA:acetyl-CoA C-acetyltransferase (rxn00178_c0), EC 2.3.1.16, 2.3.1.9
   2 Acetyl-CoA <-> CoA + Acetoacetyl-CoA  (cytosol)
   Genes: NZ_CP004387_1_1227813_1226635 or NZ_CP004387_1_124381_123227 or NZ_CP004387_1_2464386_2463169 or NZ_CP004387_1_2850928_2852100 or NZ_CP004387_1_2972515_2971325

3. (S)-3-Hydroxybutanoyl-CoA:NAD+ oxidoreductase (rxn01451_c0), EC 1.1.1.35
   NAD + (S)-3-Hydroxybutyryl-CoA <-> H+ + NADH + Acetoacetyl-CoA  (cytosol)
   Genes: NZ_CP004387_1_2463094_2461097 or NZ_CP004387_1_2848754_2850901

4. 3-oxopropanoate:NADP+ oxidoreductase (CoA-malonylating) (rxn00532_c0), EC 1.2.1.18
   NADP + CoA + 3-Oxopropanoate <-> H+ + NADPH + Malonyl-CoA  (cytosol)
   Genes: NZ_CP004387_1_2840663_2839191

5. butanoyl-CoA:acetyl-CoA C-butanoyltransferase (rxn00874_c0), EC 2.3.1.16
   Acetyl-CoA + Butyryl-CoA <-> CoA + 3-Oxohexanoyl-CoA  (cytosol)

6. (S)-Hydroxyhexanoyl-CoA:NAD+ oxidoreductase (rxn03249_c0), EC 1.1.1.35
   NAD + (S)-Hydroxyhexanoyl-CoA <-> H+ + NADH + 3-Oxohexanoyl-CoA  (cytosol)
   Genes: NZ_CP004387_1_2463094_2461097 or NZ_CP004387_1_2848754_2850901

7. (S)-3-Hydroxybutanoyl-CoA hydro-lyase (rxn02167_c0), EC 4.2.1.150
   (S)-3-Hydroxybutyryl-CoA <-> H2O + Crotonyl-CoA  (cytosol)

8. (3R)-3-Hydroxybutanoyl-CoA hydro-lyase (rxn02168_c0), EC 4.2.1.150
   (R)-3-Hydroxybutanoyl-CoA <-> H2O + Crotonyl-CoA  (cytosol)

9. rxn03874 (rxn03874_c0), EC 4.2.1.150
   H2O + H+ + Crotonyl-CoA <-> 3-Hydroxybutanoyl-CoA  (cytosol)

10. 3-Hydroxypropionyl-CoA hydro-lyase (rxn02181_c0), EC 4.2.1.17
   3-Hydroxypropanoyl-CoA <-> H2O + Acrylyl-CoA  (cytosol)
   Genes: NZ_CP004387_1_2463094_2461097 or NZ_CP004387_1_2848754_2850901

11. propanoyl-CoA:NADP+ 2-oxidoreductase (rxn00668_c0), EC 1.3.1.84
   NADPH + Acrylyl-CoA -> NADP + Propionyl-CoA  (cytosol)
   Genes: NZ_CP004387_1_2171156_2170200

12. Propanoyl-CoA:carbon-dioxide ligase (ADP-forming) (rxn01355_c0), EC 6.4.1.3
   ATP + H2CO3 + Propionyl-CoA -> Phosphate + H+ + ADP + D-methylmalonyl-CoA  (cytosol)
   Genes: NZ_CP004387_1_1924425_1922467 and (NZ_CP004387_1_1926837_1925233 or NZ_CP004387_1_2286497_2287969)

13. (S)-3-Hydroxyhexadecanoyl-CoA:NAD+ oxidoreductase (rxn03239_c0), EC 1.1.1.35
   NAD + (S)-3-Hydroxyhexadecanoyl-CoA <-> H+ + NADH + 3-Oxopalmitoyl-CoA  (cytosol)
   Genes: NZ_CP004387_1_2463094_2461097 or NZ_CP004387_1_2848754_2850901

14. (S)-3-Hydroxydodecanoyl-CoA:NAD+ oxidoreductase (rxn03242_c0), EC 1.1.1.35
   NAD + (S)-3-Hydroxydodecanoyl-CoA <-> H+ + NADH + 3-Oxododecanoyl-CoA  (cytosol)
   Genes: NZ_CP004387_1_2463094_2461097 or NZ_CP004387_1_2848754_2850901

15. (S)-Hydroxydecanoyl-CoA:NAD+ oxidoreductase (rxn03244_c0), EC 1.1.1.35
   NAD + (S)-Hydroxydecanoyl-CoA <-> H+ + NADH + 3-Oxodecanoyl-CoA  (cytosol)
   Genes: NZ_CP004387_1_2463094_2461097 or NZ_CP004387_1_2848754_2850901

16. (S)-Hydroxyoctanoyl-CoA:NAD+ oxidoreductase (rxn03246_c0), EC 1.1.1.35
   NAD + (S)-Hydroxyoctanoyl-CoA <-> H+ + NADH + 3-Oxooctanoyl-CoA  (cytosol)
   Genes: NZ_CP004387_1_2463094_2461097 or NZ_CP004387_1_2848754_2850901

17. 3alpha,7alpha,24-trihydroxy-5beta-cholestanoyl-CoA:NAD+ oxidoreductase (rxn03287_c0), EC 1.1.1.35
   NAD + 3alpha,7alpha,24-Trihydroxy-5beta-cholestanoyl-CoA <-> H+ + NADH + 3alpha,7alpha-Dihydroxy-5beta-24-oxocholestanoyl-CoA  (cytosol)
   Genes: NZ_CP004387_1_2463094_2461097 or NZ_CP004387_1_2848754_2850901

18. 3alpha,7alpha,12alpha,24-tetrahydroxy-5beta-cholestanoyl-CoA:NAD+ oxidoreductase (rxn03289_c0), EC 1.1.1.35
   NAD + 3alpha,7alpha,12alpha,24-Tetrahydroxy-5beta-cholestanoyl-CoA <-> H+ + NADH + 3alpha,7alpha,12alpha-Trihydroxy-5beta-24-oxocholestanoyl-CoA  (cytosol)
   Genes: NZ_CP004387_1_2463094_2461097 or NZ_CP004387_1_2848754_2850901

19. 3alpha,7alpha,12alpha,24-tetrahydroxy-5beta-cholestanoyl-CoA:NAD+ oxidoreductase (rxn15495_c0), EC 1.1.1.35
   NAD + (24R,25R)-3alpha,7alpha,12alpha,24-Tetrahydroxy-5beta-cholestan-26- oyl-CoA <-> H+ + NADH + 3alpha,7alpha,12alpha-Trihydroxy-5beta-24-oxocholestanoyl-CoA  (cytosol)
   Genes: NZ_CP004387_1_2463094_2461097 or NZ_CP004387_1_2848754_2850901

20. (3S)-3-Hydroxyacyl-CoA:NAD+ oxidoreductase (rxn03860_c0), EC 1.1.1.35
   NAD + (Hydroxymethylphenyl)succinyl-CoA <-> H+ + NADH + Benzoylsuccinyl-CoA  (cytosol)
   Genes: NZ_CP004387_1_2463094_2461097 or NZ_CP004387_1_2848754_2850901

21. (S)-3-hydroxyacyl-CoA:NAD+ oxidoreductase (rxn04750_c0), EC 1.1.1.35
   H+ + NADH + 3-Oxoadipyl-CoA -> NAD + (3S)-3-Hydroxyadipyl-CoA  (cytosol)
   Genes: NZ_CP004387_1_2463094_2461097 or NZ_CP004387_1_2848754_2850901

22. Acetyl-CoA carbon-dioxide ligase (rxn05321_c0), EC 2.1.3.15
   Acetyl-CoA + carboxybiotin -> Malonyl-CoA + BIOT  (cytosol)
   Genes: NZ_CP004387_1_1837628_1838485 and NZ_CP004387_1_2725155_2724217

23. (3S)-3-Hydroxyacyl-CoA:NAD+ oxidoreductase (rxn06037_c0), EC 1.1.1.35
   NAD + (S)-3-Hydroxyacyl-CoA <-> H+ + NADH + 3-Oxoacyl-CoA  (cytosol)
   Genes: NZ_CP004387_1_2463094_2461097 or NZ_CP004387_1_2848754_2850901

24. (S)-3-Hydroxytetradecanoyl-CoA:NAD+ oxidoreductase (rxn06777_c0), EC 1.1.1.35
   H+ + NADH + 3-Oxotetradecanoyl-CoA -> NAD + (S)-3-Hydroxytetradecanoyl-CoA  (cytosol)
   Genes: NZ_CP004387_1_2463094_2461097 or NZ_CP004387_1_2848754_2850901

25. rxn07680 (rxn07680_c0), EC 1.1.1.35
   NAD + 3-Hydroxy-OPC8-CoA <-> H+ + NADH + 3-Oxo-OPC8-CoA  (cytosol)
   Genes: NZ_CP004387_1_2463094_2461097 or NZ_CP004387_1_2848754_2850901

26. rxn07684 (rxn07684_c0), EC 1.1.1.35
   NAD + 3-Hydroxy-OPC6-CoA <-> H+ + NADH + 3-Oxo-OPC6-CoA  (cytosol)
   Genes: NZ_CP004387_1_2463094_2461097 or NZ_CP004387_1_2848754_2850901

27. rxn07688 (rxn07688_c0), EC 1.1.1.35
   NAD + 3-Hydroxy-OPC4-CoA <-> H+ + NADH + 3-Oxo-OPC4-CoA  (cytosol)
   Genes: NZ_CP004387_1_2463094_2461097 or NZ_CP004387_1_2848754_2850901

28. 3-hydroxy-5-methylhex-4-enoyl-CoA:NAD+ oxidoreductase (rxn07883_c0), EC 1.1.1.35
   NAD + 3-Hydroxy-5-methylhex-4-enoyl-CoA <-> H+ + NADH + 5-Methyl-3-oxo-4-hexenoyl-CoA  (cytosol)
   Genes: NZ_CP004387_1_2463094_2461097 or NZ_CP004387_1_2848754_2850901

29. 3-hydroxyacyl-CoA dehydrogenase (3-oxooctadecanoyl-CoA) (rxn08700_c0), EC 1.1.1.35
   NAD + (S)-3-Hydroxyoctadecanoyl-CoA -> H+ + NADH + 3-Oxostearoyl-CoA  (cytosol)
   Genes: NZ_CP004387_1_2463094_2461097 or NZ_CP004387_1_2848754_2850901

30. butanoyl-CoA:carbon-dioxide ligase (ADP-forming) (rxn14157_c0), EC 6.4.1.3
   4 H+ + ATP + H2CO3 + Butyryl-CoA -> Phosphate + ADP + Ethylmalonyl-CoA  (cytosol)
   Genes: NZ_CP004387_1_1924425_1922467 and (NZ_CP004387_1_1926837_1925233 or NZ_CP004387_1_2286497_2287969)

31. 3-Hydroxy-2-methylpropanoate:NAD+ oxidoreductase (rxn15510_c0), EC 1.1.1.35
   NAD + (2R)-3-hydroxy-2-methylpropanoate <-> H+ + NADH + (2S)-2-methyl-3-oxopropanoate  (cytosol)
   Genes: NZ_CP004387_1_2463094_2461097 or NZ_CP004387_1_2848754_2850901 or NZ_CP004387_1_2837937_2837059

32. 4-hydroxybutyrate:CoA ligase (AMP-forming) (rxn16139_c0), EC 6.2.1.40
   ATP + CoA + 4-Hydroxybutanoate -> PPi + H+ + AMP + 4-Hydroxybutyryl-CoA  (cytosol)
   Genes: NZ_CP004387_1_1498121_1499629 or NZ_CP004387_1_2578865_2577330 or NZ_CP004387_1_4140380_4138749

33. 3-hydroxypropionate:NADP+ oxidoreductase (rxn16149_c0), EC 1.1.1.298
   H+ + NADPH + 3-Oxopropanoate -> NADP + Hydracrylic acid  (cytosol)
   Genes: NZ_CP004387_1_919701_920288

34. biotin-carboxyl-carrier-protein:carbon-dioxide ligase (ADP-forming) (rxn06672_c0), EC 6.3.4.14
   ATP + H2CO3 + Holo-[carboxylase] -> Phosphate + H+ + ADP + Carboxybiotin-carboxyl-carrier protein  (cytosol)
   Genes: NZ_CP004387_1_1924425_1922467 or NZ_CP004387_1_2290042_2291898 or NZ_CP004387_1_2768702_2765130 or NZ_CP004387_1_3155045_3156382 or NZ_CP004387_1_580532_584122

35. Acetyl-CoA:carbon-dioxide ligase (ADP-forming) (rxn06673_c0), EC 2.1.3.15
   Acetyl-CoA + Carboxybiotin-carboxyl-carrier protein -> Malonyl-CoA + Holo-[carboxylase]  (cytosol)
   Genes: NZ_CP004387_1_1837628_1838485 and NZ_CP004387_1_2725155_2724217